Cyanoamino acid metabolism in Bacteroides salanitronis (metagenomic species pangenome msp_0934)
Subsystem of Gut microbiome atlas model msp_0934, a genome-scale metabolic model of Bacteroides salanitronis (metagenomic species pangenome msp_0934). It holds 5 reactions.
The model file names no subsystems; reactions are grouped by the subsystem or pathway that their identifiers have in BiGG, VMH, KEGG or MetaCyc, so a group may be only a fragment of its pathway.

1. gamma-Amino-gamma-cyanobutanoate aminohydrolase (rxn01377), EC 3.5.5.1
   NH3 + L-Glutamate → 2 H2O + H+ + 4-Amino-4-cyanobutanoic acid  (cytosol)

2. amygdalin beta-glucosidase (rxn02139), EC 3.2.1.117
   H2O + (R)-Amygdalin → D-Glucose + (R)-Prunasin  (cytosol)

3. (R)-Prunasin beta-D-glucohydrolase (rxn01860), EC 3.2.1.118
   H2O + (R)-Prunasin → D-Glucose + Mandelonitrile  (cytosol)

4. alpha-Aminopropiononitrile aminohydrolase (rxn02525), EC 3.5.5.1
   NH3 + Alanine → 2 H2O + H+ + alpha-Aminopropiononitrile  (cytosol)

5. nitrilase (rxn09519), EC 3.5.5.1
   NH3 + L-Alanine → 2 H2O + H+ + alpha-Aminopropiononitrile  (cytosol)